Organism: Homo sapiens
Category: Metabolic

Reactions and transport
1. NADH + Dihydroxyacetone phosphate + Hydrogen Ion => NAD + Glycerol 3-phosphate; catalysed by Glycerol-3-phosphate dehydrogenase [NAD(+)], cytoplasmic (GPD1)
2. Isoeicosanoyl-CoA + Glycerol 3-phosphate => Coenzyme A + LPA(i-20:0/0:0); catalysed by Glycerol-3-phosphate acyltransferase 1, mitochondrial (GPAM)
3. LPA(i-20:0/0:0) + Heneicosanoyl-CoA => Coenzyme A + PA(i-20:0/21:0); catalysed by 1-acyl-sn-glycerol-3-phosphate acyltransferase alpha (AGPAT1)
4. Water + PA(i-20:0/21:0) => Phosphate + DG(i-20:0/21:0/0:0); catalysed by Phosphatidate phosphatase LPIN1 (LPIN1)
5. Isononadecanoyl-CoA + DG(i-20:0/21:0/0:0) => Coenzyme A + TG(i-20:0/21:0/i-19:0); catalysed by Diacylglycerol O-acyltransferase 1 (DGAT1)

Linked pathways
Glycolysis via Dihydroxyacetone phosphate

Proteins
Glycerol-3-phosphate acyltransferase 1, mitochondrial (GPAM, Q9HCL2); Glycerol-3-phosphate dehydrogenase [NAD(+)], cytoplasmic (GPD1, P21695); 1-acyl-sn-glycerol-3-phosphate acyltransferase alpha (AGPAT1, Q99943); Diacylglycerol O-acyltransferase 1 (DGAT1, O75907); Phosphatidate phosphatase LPIN1 (LPIN1, Q14693)

Metabolites
Coenzyme A; DG(i-20:0/21:0/0:0); Dihydroxyacetone phosphate; Glycerol 3-phosphate; Heneicosanoyl-CoA; Hydrogen Ion; Isoeicosanoyl-CoA; Isononadecanoyl-CoA; LPA(i-20:0/0:0); NAD; NADH; PA(i-20:0/21:0); Phosphate; TG(i-20:0/21:0/i-19:0); Water

Summary
A triglyceride (TG, triacylglycerol, TAG, or triacylglyceride) is an ester derived from glycerol and three fatty acids. Triglycerides are the main constituents of body fat in humans and other animals, as well as vegetable fat. They are also present in the blood to enable the bidirectional transference of adipose fat and blood glucose from the liver, and are a major component of human skin oils. (Wikipedia) De novo biosynthesis of triglycerides is also known as the phosphatidic acid pathway, and it is mainly associated with the liver and adipose tissue. All membrane-localized enzymes are coloured dark green in the image. First, dihydroxyacetone phosphate (or glycerone phosphate) from glycolysis is used by the cytosolic enzyme glycerol-3-phosphate dehydrogenase [NAD(+)] to synthesize sn-glycerol 3-phosphate. Second, the mitochondrial outer membrane enzyme glycerol-3-phosphate acyltransferase esterifies an acyl-group to the sn-1 position of sn-glycerol 3-phosphate to form 1-acyl-sn-glycerol 3-phosphate (lysophosphatidic acid or LPA). The next three steps are localized to the endoplasmic reticulum membrane. The enzyme 1-acyl-sn-glycerol-3-phosphate acyltransferase converts LPA into phosphatidic acid (1,2-diacyl-sn-glycerol 3-phosphate) by esterifying an acyl-group to the sn-2 position of the glycerol backbone. Next, magnesium-dependent phosphatidate phosphatase catalyzes the conversion of phosphatidic acid into diacylglycerol. Last, the enzyme diacylglycerol O-acyltransferase synthesizes triacylglycerol from diacylglycerol and a fatty acyl-CoA.

References
PMID 18238778, PMID 21873652, PMID 16214399, PMID 8944226, PMID 24549054, PMID 7772607, PMID 14702039, PMID 17974005

Pathway: De Novo Triacylglycerol Biosynthesis TG(i-20:0/21:0/i-19:0) (SMP0040152, PW041056)